Starch and sucrose metabolism in Loigolactobacillus backii
Subsystem of Lactobacillus backii strain TMW 1.1988 (Tjmoutinho/Lactobacillus), a genome-scale metabolic model of Loigolactobacillus backii. It holds 5 reactions and 6 genes.
The model file names no subsystems; reactions are grouped by the subsystem or pathway that their identifiers have in BiGG, VMH, KEGG or MetaCyc, so a group may be only a fragment of its pathway.

reaction | equation | compartment | EC | gene rule | PMID
maltose glucohydrolase | H2O + Maltose → 2 D-Glucose | cytosol | 3.2.1.20 | 375175_._19_._peg_._1984 | -
alpha,alpha-Trehalose:orthophosphate beta-D-glucosyltransferase | Phosphate + TRHL ⇌ D-Glucose + beta-D-Glucose 1-phosphate | cytosol | 2.4.1.64 | (375175_._19_._peg_._2161 or 375175_._19_._peg_._2549) and 375175_._19_._peg_._2161 | -
Maltose:phosphate 1-beta-D-glucosyltransferase | Phosphate + Maltose ⇌ D-Glucose + beta-D-Glucose 1-phosphate | cytosol | 2.4.1.8 | (375175_._19_._peg_._2161 or 375175_._19_._peg_._2549) and 375175_._19_._peg_._2161 | -
beta-D-Glucose 1-phosphate 1,6-phosphomutase | beta-D-Glucose 1-phosphate ⇌ beta-D-Glucose 6-phosphate | cytosol | 5.4.2.6 | (375175_._19_._peg_._2159 or 375175_._19_._peg_._2551) or (375175_._19_._peg_._2159 or 375175_._19_._peg_._2551) | -
3-phospho-D-glyceroyl-phosphate:alpha-D-glucose-1-phosphate 6-phosphotransferase | H+ + Glucose-1-phosphate + 1,3-Bisphospho-D-glycerate ⇌ 3-Phosphoglycerate + alpha-D-glucose-1,6-biphosphate | cytosol | 2.7.1.106 | 375175_._19_._peg_._929 | -